A KEGG organism pathway
Organism: Pseudoalteromonas sp. LC2018020214 (Prokaryotes > Bacteria > other Gammaproteobacteria > Pseudoalteromonas)
Projected from a reference pathway through KEGG orthologs, so not all of it need apply to this organism.

Reactions
* 3-Hydroxy-L-kynurenine => 3-Hydroxyanthranilate. 3-Hydroxy-L-kynurenine + H2O <=> 3-Hydroxyanthranilate + L-Alanine (R02668, EC 3.7.1.3). Catalysed by kynureninase: JG479_00305.
* 3-Hydroxyanthranilate => Cinnavalininate. 2 3-Hydroxyanthranilate + 4 Oxygen <=> Cinnavalininate + 2 Superoxide + 2 Hydrogen peroxide + 2 H+ (R02670, EC 1.11.1.21, 1.11.1.6). Catalysed by catalase: JG479_03475, JG479_18795; catalase-peroxidase: katG (JG479_19770).
* Indole-3-acetaldehyde => Indole-3-acetate. Indole-3-acetaldehyde + NAD+ + H2O <=> Indole-3-acetate + NADH + H+ (R02678, EC 1.2.1.3). Catalysed by aldehyde dehydrogenase (NAD+): JG479_09495.
* (Indol-3-yl)acetamide => Indole-3-acetate. (Indol-3-yl)acetamide + H2O <=> Indole-3-acetate + Ammonia (R03096, EC 3.5.1.4). Catalysed by amidase: JG479_17550, JG479_18840.
* L-Formylkynurenine => Formylanthranilate. L-Formylkynurenine + H2O <=> Formylanthranilate + L-Alanine (R03936, EC 3.7.1.3). Catalysed by kynureninase: JG479_00305.
* L-Kynurenine => Anthranilate. L-Kynurenine + H2O <=> Anthranilate + L-Alanine (R00987, EC 3.7.1.3). Catalysed by kynureninase: JG479_00305.
* 2-Oxoadipate => Glutaryl-CoA. 2-Oxoadipate + CoA + NAD+ <=> Glutaryl-CoA + CO2 + NADH + H+ (R01933, EC 1.2.1.-). Catalysed by dihydrolipoyl dehydrogenase: JG479_04340, lpdA (JG479_14325); 2-oxoglutarate dehydrogenase E2 component (dihydrolipoamide succinyltransferase): odhB (JG479_08340).
* Crotonoyl-CoA => (S)-3-Hydroxybutanoyl-CoA. (S)-3-Hydroxybutanoyl-CoA <=> Crotonoyl-CoA + H2O (R03026, EC 4.2.1.17). Catalysed by 3-hydroxyacyl-CoA dehydrogenase / enoyl-CoA hydratase / 3-hydroxybutyryl-CoA epimerase: fadJ (JG479_11290); 3-hydroxyacyl-CoA dehydrogenase / enoyl-CoA hydratase / 3-hydroxybutyryl-CoA epimerase / enoyl-CoA isomerase: fadB (JG479_00055).
* (S)-3-Hydroxybutanoyl-CoA => Acetoacetyl-CoA. (S)-3-Hydroxybutanoyl-CoA + NAD+ <=> Acetoacetyl-CoA + NADH + H+ (R01975, EC 1.1.1.35). Catalysed by 3-hydroxyacyl-CoA dehydrogenase / enoyl-CoA hydratase / 3-hydroxybutyryl-CoA epimerase: fadJ; 3-hydroxyacyl-CoA dehydrogenase / enoyl-CoA hydratase / 3-hydroxybutyryl-CoA epimerase / enoyl-CoA isomerase: fadB.
* Acetoacetyl-CoA => Acetyl-CoA. 2 Acetyl-CoA <=> CoA + Acetoacetyl-CoA (R00238, EC 2.3.1.9). Catalysed by acetyl-CoA C-acetyltransferase: JG479_07610.
* 5-Hydroxyindoleacetaldehyde => 5-Hydroxyindoleacetate. 5-Hydroxyindoleacetaldehyde + NAD+ + H2O <=> 5-Hydroxyindoleacetate + H+ + NADH (R04903, EC 1.2.1.3). Catalysed by aldehyde dehydrogenase (NAD+): JG479_09495.

This pathway is Tryptophan metabolism - Pseudoalteromonas sp. LC2018020214.
KEGG pathway pslc00380
Class: Metabolism > Amino acid metabolism
